Results_151015_negative_control_0.25_iMM904_NADcorrected_1127_FTHFLm_YPD_g_m_n_c (tlawrence3/Tasmanian-Devil): Purine and Pyrimidine Biosynthesis
Organism: Saccharomyces cerevisiae S288C
18 reactions and 21 genes.
The model file names no subsystems; reactions are grouped by the subsystem or pathway that their identifiers have in BiGG, VMH, KEGG or MetaCyc, so a group may be only a fragment of its pathway.

1. Adenylosuccinate lyase, EC 4.3.2.2
   S 2 5 Amino 1 5 phospho D ribosyl imidazole 4 carboxamidosuccinate ⇌ 5 Amino 1 5 Phospho D ribosyl imidazole 4 carboxamide + Fumarate  (cytosol)
   Genes: ADE13 [YLR359W]

2. Phosphoribosylaminoimidazolecarboxamide formyltransferase, EC 2.1.2.3
   10_Formyltetrahydrofolate + 5 Amino 1 5 Phospho D ribosyl imidazole 4 carboxamide ⇌ 5 Formamido 1 5 phospho D ribosyl imidazole 4 carboxamide + 5 6 7 8 Tetrahydrofolate  (cytosol)
   Genes: ADE16 [YLR028C] or ADE17 [YMR120C]

3. IMP cyclohydrolase, EC 2.1.2.3, 3.5.4.10
   IMP ⇌ 5 Formamido 1 5 phospho D ribosyl imidazole 4 carboxamide  (cytosol)
   Genes: ADE16 [YLR028C] or ADE17 [YMR120C]

4. Adenylsuccinate lyase, EC 4.3.2.2
   N6 1 2 Dicarboxyethyl AMP ⇌ AMP + Fumarate  (cytosol)
   Genes: ADE13 [YLR359W]

5. Fumarate dependent DHORD, EC 1.3.98.1
   S Dihydroorotate + Fumarate → Orotate + Succinate  (cytosol)
   Genes: URA1 [YKL216W]

6. Orotate phosphoribosyltransferase, EC 2.4.2.10
   Orotidine 5 phosphate ⇌ Orotate + 5 Phospho alpha D ribose 1 diphosphate  (cytosol)
   Genes: URA5 [YML106W] or URA10 [YMR271C]

7. Glutamine phosphoribosyldiphosphate amidotransferase, EC 2.4.2.14
   L_Glutamine + 5 Phospho alpha D ribose 1 diphosphate → L_Glutamate + 5 Phospho beta D ribosylamine  (cytosol)
   Genes: ADE4 [YMR300C]

8. Phosphoribosylglycinamide synthase, EC 6.3.4.13
   Glycine + 5 Phospho beta D ribosylamine ⇌ N1 5 Phospho D ribosyl glycinamide  (cytosol)
   Genes: ADE57 [YGL234W]

9. Adenylosuccinate synthase, EC 6.3.4.4
   L_Aspartate + IMP → N6 1 2 Dicarboxyethyl AMP  (cytosol)
   Genes: ADE12 [YNL220W]

10. Aspartate carbamoyltransferase, EC 2.1.3.2
   L_Aspartate + Carbamoyl_phosphate → N Carbamoyl L aspartate  (cytosol)
   Genes: URA2 [YJL130C]

11. Dihydroorotase, EC 3.5.2.3
   S Dihydroorotate ⇌ N Carbamoyl L aspartate  (cytosol)
   Genes: URA4 [YLR420W] or URA2 [YJL130C]

12. Dihydoorotic acid dehydrogenase  irreversible, EC 1.3.99.11
   S Dihydroorotate → Orotate  (cytosol)
   Genes: URA1 [YKL216W]

13. IMP dehydrogenase, EC 1.1.1.205
   IMP → Xanthosine 5 phosphate  (cytosol)
   Genes: IMD2 [YHR216W] or IMD3 [YLR432W] or YAR075W or IMD4 [YML056C] or YAR073W

14. GMP synthase, EC 6.3.5.2
   L_Glutamine + Xanthosine 5 phosphate → L_Glutamate + GMP  (cytosol)
   Genes: GUA1 [YMR217W]

15. Orotidine-5'-phosphate decarboxylase, EC 4.1.1.23
   Orotidine 5 phosphate → CO2 + UMP  (cytosol)
   Genes: URA3 [YEL021W]

16. CTP synthase (glutamine), EC 6.3.4.2
   L_Glutamine + UMP → CMP + L_Glutamate  (cytosol)
   Genes: URA7 [YBL039C] or URA8 [YJR103W]

17. Phosphoribosylformylglycinamidine synthase, EC 6.3.5.3
   N2 Formyl N1 5 phospho D ribosyl glycinamide + L_Glutamine → 2 Formamido N1 5 phospho D ribosyl acetamidine + L_Glutamate  (cytosol)
   Genes: ADE6 [YGR061C]

18. Phosphoribosylaminoimidazole synthase, EC 6.3.3.1
   2 Formamido N1 5 phospho D ribosyl acetamidine → 5 amino 1 5 phospho D ribosyl imidazole  (cytosol)
   Genes: ADE57 [YGL234W]